N10-formyl-tetrahydrofolate biosynthesis in Brevundimonas naejangsanensis
Subsystem of Brevundimonas-naejangsanensis (paromita98/RECONSTRUCTION-OF-GENOME-SCALE-METABOLIC-MODEL), a genome-scale metabolic model of Brevundimonas naejangsanensis. It holds 13 reactions and 3 genes.

1. 5,10-methylenetetrahydrofolate:NADP+ oxidoreductase, EC 1.5.1.5
   NADP + 5-10-Methylenetetrahydrofolate ⇌ NADPH + 5-10-Methenyltetrahydrofolate  (cytosol)
   Genes: NZ_CP032707_1_2434179_2433292

2. 5,10-Methenyltetrahydrofolate 5-hydrolase(decyclizing), EC 3.5.4.9
   H2O + 5-10-Methenyltetrahydrofolate ⇌ H+ + 10-Formyltetrahydrofolate  (cytosol)
   Genes: NZ_CP032707_1_2434179_2433292

3. 5,10-Methylenetetrahydrofolate:dUMP C-methyltransferase, EC 2.1.1.45
   5-10-Methylenetetrahydrofolate + dUMP → Dihydrofolate + dTMP  (cytosol)
   Genes: NZ_CP032707_1_2390934_2390155

4. TMDSf, EC 2.1.1.45
   5-10-Methylenetetrahydrofolate + dUMP + FMNH2 ⇌ H+ + FMN + Tetrahydrofolate + dTMP  (cytosol)
   Genes: NZ_CP032707_1_2390934_2390155

5. 5,6,7,8-Tetrahydrofolate:NAD+ oxidoreductase, EC 1.5.1.3, 1.5.1.4
   NAD + Tetrahydrofolate ⇌ H+ + NADH + Dihydrofolate  (cytosol)

6. 5,6,7,8-Tetrahydrofolate:NADP+ oxidoreductase, EC 1.5.1.3, 1.5.1.4
   NADP + Tetrahydrofolate ⇌ H+ + NADPH + Dihydrofolate  (cytosol)

7. Dihydrofolate:NAD+ oxidoreductase, EC 1.5.1.3, 1.5.1.4
   NAD + Dihydrofolate ⇌ H+ + NADH + Folate  (cytosol)

8. Dihydrofolate:NADP+ oxidoreductase, EC 1.5.1.3, 1.5.1.4
   H+ + NADPH + Folate → NADP + Dihydrofolate  (cytosol)

9. 5,6,7,8-tetrahydrofolate:NADP+ oxidoreductase, EC 1.5.1.3, 1.5.1.4
   2 H+ + 2 NADPH + Folate → 2 NADP + Tetrahydrofolate  (cytosol)

10. 5,10-Methylenetetrahydrofolate:glycine hydroxymethyltransferase, EC 2.1.2.1
   H2O + Glycine + 5-10-Methylenetetrahydrofolate ⇌ L-Serine + Tetrahydrofolate  (cytosol)
   Genes: NZ_CP032707_1_2804853_2803588

11. 5,10-methylenetetrahydromethanopterin:glycine hydroxymethyltransferase, EC 2.1.2.1
   L-Serine + H4MPT → H2O + Glycine + 5,10-Methylenetetrahydromethanopterin  (cytosol)
   Genes: NZ_CP032707_1_2804853_2803588 Closed in the default model.

12. 5,6,7,8-Tetrahydrofolate:NAD+ oxidoreductase, EC 1.5.1.3, 1.5.1.4
   2 H+ + 2 NADH + Folate → 2 NAD + Tetrahydrofolate  (cytosol)

13. 5-methyltetrahydropteroyltri-L-glutamate:L-selenohomocysteine Se-methyltransferase, EC 2.1.1.14
   5-Methyltetrahydropteroyltri-L-glutamate + Selenohomocysteine ⇌ Tetrahydropteroyltri-L-glutamate + Selenomethionine  (cytosol)

Genes: NZ_CP032707_1_2804853_2803588, NZ_CP032707_1_2434179_2433292, NZ_CP032707_1_2390934_2390155